AGORA2 Escherichia coli KTE57: Sphingolipid metabolism
Organism: Escherichia coli KTE57
12 reactions and 7 genes.

1. N-Acetyl-D-galactosaminyl-(N-acetylneuraminyl)-D-galactosyl-D-glucosylceramide Hydrolase (AGAGGCERH)
   N-Acetyl-D-galactosaminyl-1,4-beta-N-acetylneuraminyl-2,3-alpha-D- galactosyl-1,4-beta-D-glucosylceramide + Water <=> N-acetylneuraminate + GA2  (cytosol)
   Genes: WP_000871488.1

2. (N-Acetylneuraminyl)-D-galactosyl-D-glucosylceramide hydrolase (DGALGCH)
   beta-D-Galactosyl-1,4-beta-D-glucosylceramide + N-acetylneuraminate <=> alpha-N-acetylneuraminosyl-(2->3)-beta-D-galactosyl-(1->4)-beta-D-glucosylceramide(1-) + Water  (cytosol)
   Genes: WP_000871488.1

3. beta-D-Galactosyl-1,4-beta-D-glucosylceramide galactohydrolase (BGBGCGH)
   beta-D-Galactosyl-1,4-beta-D-glucosylceramide + Water <=> D-Galactose + D-glucosyl-N-acylsphingosine  (cytosol)
   Genes: WP_001556840.1 or A1SM_RS15450

4. beta-D-Galactosyl-1,4-beta-D-glucosylceramide galactohydrolase (BGSLGCGH)
   beta-D-Galactosyl-1,4-beta-D-glucosylceramide + Water <=> beta D-Galactose + D-glucosyl-N-acylsphingosine  (cytosol)
   Genes: A1SM_RS15450 or WP_001556840.1

5. Phosphatidate Phosphatase (HMR_0767), EC 3.1.3.4
   ceramide 1-phosphate(2-) + Water => N-acylsphingosine + hydrogenphosphate  (cytosol)
   Genes: WP_001538879.1

6. Sphingomyelin Synthase (Homo Sapiens) (SMS)
   N-acylsphingosine + Phosphatidylcholine => diglyceride + sphingomyelin betaine  (cytosol)
   Genes: WP_000461633.1
   MetaNetX MNXR104453

7. Phosphatidate Phosphatase (HMR_0775), EC 3.1.3.4
   Water + sphingosine 1-phosphate(1-) => hydrogenphosphate + sphingosine(1+)  (cytosol)
   Genes: WP_001538879.1

8. Sialidase, Cytosol (Neu2) (NEU21)
   N-acetylneuraminosyl-D-galactosyl-N-acetyl-D-galactosaminyl-(N-acetylneuraminosyl)-D-galactosyl-D-glucosylceramide dianion + Water => N-acetylneuraminate + ganglioside GM1  (cytosol)
   Genes: WP_000871488.1

9. Serine C-Palmitoyltransferase (SERPT), EC 2.3.1.50
   proton + Palmitoyl-CoA (n-C16:0CoA) + L-serine => (2S)-1-hydroxy-3-oxooctadecan-2-aminium + Carbon dioxide + Coenzyme A  (cytosol)
   Genes: WP_000184862.1
   KEGG R01281; MetaNetX MNXR104347

10. 3-Sn-Phosphatidate Phosphohydrolase Sphingolipid Metabolism (r0787), EC 3.1.3.4
   Water + (2S,3R)-2-azaniumyl-3-hydroxyoctadecyl phosphate => hydrogenphosphate + sphinganine(1+)  (cytosol)
   Genes: WP_001538879.1

11. S-Adenosyl-L-Methionine:Methylethanolamine Phosphate N-Methyltransferase (r0788), EC 2.1.1.103
   N-methylethanolaminium phosphate(1-) + S-Adenosyl-L-methionine <=> Phosphodimethylethanolamine + S-Adenosyl-L-homocysteine + 2 proton  (cytosol)
   Genes: WP_000139098.1
   KEGG R06868; MetaNetX MNXR105385

12. S-Adenosyl-L-Methionine:Phosphodimethylethanolamine N-Methyltransferase (r0789), EC 2.1.1.103
   Phosphodimethylethanolamine + S-Adenosyl-L-methionine <=> S-Adenosyl-L-homocysteine + choline phosphate(1-)  (cytosol)
   Genes: WP_000139098.1
   KEGG R06869; MetaNetX MNXR105386